Transport [c, p] in Saccharomyces cerevisiae S288C
Subsystem of Model Exported from COBRA Toolbox (hongzhonglu/yeast_GEM_multi_omics_analysis), a genome-scale metabolic model of Saccharomyces cerevisiae S288C. It holds 26 reactions.

1. 4-hydroxy-2-oxoglutarate transport (r_1610)
   4-hydroxy-2-oxoglutarate (s_0282) ⇌ 4-hydroxy-2-oxoglutarate (s_0284)  (cytoplasm)

2. acetylcarnitine transport (r_1638)
   O-acetylcarnitine (s_1237) → O-acetylcarnitine (s_1235)  (cytoplasm)

3. AKG transporter, peroxisome (r_1647)
   2-oxoglutarate (s_0180) ⇌ 2-oxoglutarate (s_0184)  (cytoplasm)

4. aspartate-glutamate transporter (r_1659)
   L-aspartate (s_0973) + L-glutamate (s_0995) ⇌ L-aspartate (s_0976) + L-glutamate (s_0991)  (cytoplasm)

5. carnitine transport (r_1673)
   (R)-carnitine (s_0021) → (R)-carnitine (s_0024)  (cytoplasm)

6. carnitine-acetylcarnitine carrier (r_1674)
   (R)-carnitine (s_0021) + O-acetylcarnitine (s_1237) → (R)-carnitine (s_0024) + O-acetylcarnitine (s_1235)  (cytoplasm)

7. CO2 transport (r_1695)
   CO2 (s_0456) ⇌ CO2 (s_0462)  (cytoplasm)

8. coenzyme A transport (r_1700)
   CoA (s_0534) ⇌ CoA (s_0529)  (cytoplasm)

9. diphosphate transport (r_1747)
   diphosphate (s_0633) ⇌ diphosphate (s_0638)  (cytoplasm)

10. fatty acid transport (r_1776)
   octanoate (s_1248) ⇌ octanoate (s_1253)  (cytoplasm)

11. glyoxylate transport (r_1817)
   glyoxylate (s_0779) ⇌ glyoxylate (s_0781)  (cytoplasm)

12. H+ diffusion (r_1830)
   H+ (s_0794) ⇌ H+ (s_0801)  (cytoplasm)

13. L-erythro-4-hydroxyglutamate transport (r_1885)
   erythro-4-hydroxy-L-glutamic acid (s_0677) ⇌ erythro-4-hydroxy-L-glutamic acid (s_0679)  (cytoplasm)

14. NMN transport (r_1971)
   NMN (s_1224) ⇌ NMN (s_1228)  (cytoplasm)

15. O2 transport (r_1980)
   oxygen (s_1275) ⇌ oxygen (s_1279)  (cytoplasm)

16. oxidized thioredoxin transport (r_1991)
   TRX1 disulphide (s_1620) ⇌ TRX1 disulphide (s_1623)  (cytoplasm)

17. reduced thioredoxin transport (r_2037)
   TRX1 (s_1616) ⇌ TRX1 (s_1619)  (cytoplasm)

18. tyrosine transport (r_2087)
   L-tyrosine (s_1051) ⇌ L-tyrosine (s_1054)  (cytoplasm)

19. water diffusion (r_2098)
   H2O (s_0803) ⇌ H2O (s_0809)  (cytoplasm)

20. butyrate (n-C4:0) transport, cytoplasm-peroxisome (r_2229)
   butyrate (s_2828) ⇌ butyrate (s_2882)  (cytoplasm)

21. hexanoate (n-C6:0) transport, cytoplasm-peroxisome (r_2230)
   hexanoate (s_2829) ⇌ hexanoate (s_2883)  (cytoplasm)

22. 3-(4-hydroxyphenyl)pyruvate transport (r_4601)
   3-(4-hydroxyphenyl)pyruvate (s_0204) + H+ (s_0794) ⇌ 3-(4-hydroxyphenyl)pyruvate (s_0206) + H+ (s_0801)  (cytoplasm)

23. propionate transport, cytosol (r_4686)
   propionate (s_4251) ⇌ propionate (s_4250)  (cytoplasm)
   Note: added for FA ester pathways (PR #190)

24. citrate/isocitrate antiport (r_1688)
   citrate (s_0522) + isocitrate (s_0942) ⇌ citrate (s_0525) + isocitrate (s_0940)  (cytoplasm)

25. citrate/malate antiport (r_1689)
   (S)-malate (s_0066) + citrate (s_0525) ⇌ (S)-malate (s_0069) + citrate (s_0522)  (cytoplasm)

26. malate/oxaloacetate shuttle (r_1930)
   (S)-malate (s_0069) + oxaloacetate (s_1271) ⇌ (S)-malate (s_0066) + oxaloacetate (s_1274)  (cytoplasm)